tetrapyrrole biosynthesis II (from glycine) in an organism or community that the file does not name
Subsystem of 2775506928_genes (wtscott31/megasphaera-mjr8396c-gem), a genome-scale metabolic model of an organism or community that the file does not name. It holds 3 reactions and 3 genes.

- 2 5-Aminolevulinate => 2 H2O + H+ + Porphobilinogen in the cytosol. 5-aminolevulinate hydro-lyase (adding 5-aminolevulinate and cyclizing; porphobilinogen-forming) (EC 4.2.1.24), encoded by 2776382225. KEGG R00036; MetaNetX MNXR103095.
- H2O + 4 Porphobilinogen => 4 NH3 + Hydroxymethylbilane in the cytosol. porphobilinogen:(4-[2-carboxyethyl]-3-[carboxymethyl]pyrrol-2-yl)methyltransferase (hydrolysing) (EC 2.5.1.61), encoded by 2776382227. KEGG R00084; MetaNetX MNXR100658.
- Hydroxymethylbilane <=> H2O + UroporphyrinogenIII in the cytosol. Hydroxymethylbilane hydro-lyase(cyclizing) (EC 4.2.1.75), encoded by 2776382226. KEGG R03165; MetaNetX MNXR105139.

Genes: 2776382225, 2776382227, 2776382226